AGORA2 Bacillus wiedmannii BAG5X2 1: Glutathione metabolism
Organism: Bacillus wiedmannii BAG5X2 1
4 reactions and 7 genes.

1. Alanyl Aminopeptidase (Cys-Gly) (AMPTASECG), EC 3.4.11.1, 3.4.11.2, 3.4.11.23, 3.4.13.-, 3.4.13.18
   L-cysteinylglycine + Water -> L-cysteine + Glycine  (cytosol)
   Genes: (Bacillus_wiedmannii_BAG5X2_1__.RAST.CDS.5919 or Bacillus_wiedmannii_BAG5X2_1__.RAST.CDS.5149 or Bacillus_wiedmannii_BAG5X2_1__.RAST.CDS.3697) or Bacillus_wiedmannii_BAG5X2_1__.RAST.CDS.5564 or (Bacillus_wiedmannii_BAG5X2_1__.RAST.CDS.774 or Bacillus_wiedmannii_BAG5X2_1__.RAST.CDS.1102) or Bacillus_wiedmannii_BAG5X2_1__.RAST.CDS.2702

2. Gamma-Glutamylcysteine Synthetase (GLUCYS), EC 6.3.2.2
   ATP + L-cysteine + L-glutamate -> ADP + gamma-L-Glutamyl-L-cysteine + proton + hydrogenphosphate  (cytosol)

3. Glutathione Synthetase (GTHS), EC 6.3.2.3
   ATP + gamma-L-Glutamyl-L-cysteine + Glycine -> ADP + Reduced glutathione + proton + hydrogenphosphate  (cytosol)

4. Gamma-glutamyltransferase (GGTA), EC 2.3.2.2
   L-cysteinylglycine + L-glutamate -> Reduced glutathione + Water  (cytosol)

Genes: Bacillus_wiedmannii_BAG5X2_1__.RAST.CDS.5919, Bacillus_wiedmannii_BAG5X2_1__.RAST.CDS.5149, Bacillus_wiedmannii_BAG5X2_1__.RAST.CDS.3697, Bacillus_wiedmannii_BAG5X2_1__.RAST.CDS.5564, Bacillus_wiedmannii_BAG5X2_1__.RAST.CDS.774, Bacillus_wiedmannii_BAG5X2_1__.RAST.CDS.1102, Bacillus_wiedmannii_BAG5X2_1__.RAST.CDS.2702